One subsystem of 1496.5985.PATRIC.KEGGprot.bhi (csbl/cdifficile_diet_interactions), a genome-scale metabolic model of an organism or community that the file does not name: 8 reactions and 8 genes.
The model file names no subsystems; reactions are grouped by the subsystem or pathway that their identifiers have in BiGG, VMH, KEGG or MetaCyc, so a group may be only a fragment of its pathway.
Identifiers like cdf:CD630_08900 are KEGG genes, often of other species, which seem to stand in for this genome's matching genes.

1. S-adenosylmethioninamine:cadaverine 3-aminopropyltransferase, EC 2.5.1.16
   Cadaverine + S-Adenosylmethioninamine <=> Aminopropylcadaverine + H+ + 5-Methylthioadenosine  (cytosol)
   Genes: cdf:CD630_08900

2. (5-Glutamyl)-peptide:amino-acid 5-glutamyltransferase, EC 2.3.2.2
   R-S-Glutathione + H2O <=> R-S-Cysteinylglycine + L-Glutamate  (cytosol)
   Genes: cdf:CD630_15340

3. Glutathione Gamma-Glutamylaminopeptidase, EC 2.3.2.2, 3.4.19.13
   H2O + GSH <=> L-Glutamate + Cys-Gly  (cytosol)
   Genes: cdf:CD630_15340

4. L-cysteinylglycine dipeptidase, EC 3.4.11.1, 3.4.11.2, 3.4.11.23
   Cys-Gly + H2O <=> Glycine + L-Cysteine  (cytosol)
   Genes: ise:JBKA6_1364 or cdf:CD630_13000 or fla:SY85_08705 or cdf:CD630_07080

5. Cytosol Aminopeptidase, EC 3.4.11.1, 3.4.11.2, 3.4.11.23
   R-S-Cysteinylglycine + H2O <=> R-S-Alanine + Glycine  (cytosol)
   Genes: ise:JBKA6_1364 or cdf:CD630_13000 or fla:SY85_08705 or cdf:CD630_07080

6. Glutathione:L-Amino-Acid 5-Glutamyltransferase, EC 2.3.2.2
   L-Amino acid + GSH <=> (5-L-Glutamyl)-L-amino acid + Cys-Gly  (cytosol)
   Genes: cdf:CD630_15340

7. Glutathione Reductase (Nadph), EC 1.6.4.2, 1.8.1.7
   Oxidized glutathione + NADPH + H+ <=> NADP + 2 GSH  (cytosol)
   Genes: llm:llmg_2331

8. GLUTATHIONE PEROXIDASE 6, EC 1.11.1.9
   H2O2 + 2 GSH => 2 H2O + Oxidized glutathione  (cytosol)
   Genes: hyh:D3Y59_01250

Subsystem: Glutathione metabolism